Sulfur cycle - Prosthecochloris aestuarii
KEGG pathway paa01320
Organism: Prosthecochloris aestuarii (Prokaryotes > Bacteria > Chlorobiota > Prosthecochloris)
Derived from the reference map by orthology, which does not show that the pathway is active here.
Class: Pathway map

[Dissimilatory sulfate reduction, sulfate => H2S (module M00596, partly present)]
(1) Sulfate => Adenylyl sulfate. ATP + Sulfate <=> Diphosphate + Adenylyl sulfate (R00529, EC 2.7.7.4). Catalysed by bifunctional enzyme CysN/CysC: Paes_1751, Paes_1756; sulfate adenylyltransferase subunit 2: Paes_1752, Paes_1757.
(2) Adenylyl sulfate => Sulfite. Reaction R08553. No gene is listed for this step.
(3) Sulfite => Protein-trisulfide. Protein-trisulfide + NAD+ + 3 H2O <=> Protein dithiol + Sulfite + NADH + H+ (R00861, EC 1.8.1.22). Catalysed by dissimilatory sulfite reductase alpha subunit: Paes_0029; dissimilatory sulfite reductase beta subunit: Paes_0030; dissimilatory sulfite reductase flavoprotein subunit: Paes_0031.
(4) Protein-trisulfide => Hydrogen sulfide. Hydrogen sulfide + Protein dithiol + 2 p-Benzoquinone <=> Protein-trisulfide + 2 Hydroquinone (R13227, EC 1.8.5.10). Catalysed by [DsrC]-trisulfide reductase subunit M: Paes_0037; [DsrC]-trisulfide reductase subunit K: Paes_0038; [DsrC]-trisulfide reductase subunit J: Paes_0039; [DsrC]-trisulfide reductase subunit O: Paes_0040; [DsrC]-trisulfide reductase subunit P: Paes_0041.

[Further reactions]
Adenylyl sulfate => 3'-Phosphoadenylyl sulfate. ATP + Adenylyl sulfate <=> ADP + 3'-Phosphoadenylyl sulfate (R00509, EC 2.7.1.25). Catalysed by adenylylsulfate kinase: Paes_1747; bifunctional enzyme CysN/CysC: Paes_1751, Paes_1756.
Thiosulfate => Sulfate. Thiosulfate + 5 H2O + 8 Ferricytochrome c <=> 2 Sulfate + 8 Ferrocytochrome c + 10 H+ (R10151). Catalysed by sulfur-oxidizing protein SoxY: Paes_0008; sulfur-oxidizing protein SoxZ: Paes_0009.
Hydrogen sulfide => Sulfur. Hydrogen sulfide + 2 Ferricytochrome c <=> Sulfur + 2 Ferrocytochrome c + 2 H+ (R09499, EC 1.8.2.3). Catalysed by sulfide dehydrogenase [flavocytochrome c] flavoprotein chain: Paes_0011; cytochrome subunit of sulfide dehydrogenase: Paes_0010.
Hydrogen sulfide => L-Cysteine. O-Acetyl-L-serine + Hydrogen sulfide <=> L-Cysteine + Acetate (R00897, EC 2.5.1.47). Catalysed by cysteine synthase: Paes_2003.

[Other genes on the map]
Paes_1170: thiosulfate dehydrogenase (quinone) large subunit [K16937; EC 1.8.5.2]

[Modules complete in this genome]
Cysteine biosynthesis, serine => cysteine (M00021)
Sulfide oxidation, sulfide => sulfur (M00985)
